Oxidative phosphorylation in an organism or community that the file does not name
Subsystem of Vibrionaceae_NWS_MAG_00017_testmultiplegenomes (TheMEMOLab/SalmonMicrobialGenomeAtlas_SMGA), a genome-scale metabolic model of an organism or community that the file does not name. It holds 3 reactions and 5 genes.

1. Cytochrome c peroxidase, EC 1.11.1.5
   2 Ferrocytochrome C + Hydrogen peroxide + 2 H+ → 2 Ferricytochrome c + 2 H2O  (cytosol)
   Genes: Vibrionaceae_NWS_MAG_00017__testmultiplegenomes.RAST.CDS.2213 or Vibrionaceae_NWS_MAG_00017__testmultiplegenomes.RAST.CDS.368 or Vibrionaceae_NWS_MAG_00017__testmultiplegenomes.RAST.CDS.260

2. Inorganic Diphosphatase, EC 3.6.1.1
   H2O + Diphosphate → H+ + 2 phosphate  (cytosol)
   Genes: Vibrionaceae_NWS_MAG_00017__testmultiplegenomes.RAST.CDS.3167

3. Inorganic Triphosphatase, EC 3.6.1.25
   H2O + triphosphate(5-) → H+ + phosphate + Diphosphate  (cytosol)
   Genes: Vibrionaceae_NWS_MAG_00017__testmultiplegenomes.RAST.CDS.2951

Genes: Vibrionaceae_NWS_MAG_00017__testmultiplegenomes.RAST.CDS.2213, Vibrionaceae_NWS_MAG_00017__testmultiplegenomes.RAST.CDS.368, Vibrionaceae_NWS_MAG_00017__testmultiplegenomes.RAST.CDS.260, Vibrionaceae_NWS_MAG_00017__testmultiplegenomes.RAST.CDS.3167, Vibrionaceae_NWS_MAG_00017__testmultiplegenomes.RAST.CDS.2951